One subsystem of Skeletal Muscle ['T3(81427)'] (ACabbia/tissueModels-distance), a genome-scale metabolic model of an organism or community that the file does not name: 9 reactions and 14 genes.
The model file names no subsystems; reactions are grouped by the subsystem or pathway that their identifiers have in BiGG, VMH, KEGG or MetaCyc, so a group may be only a fragment of its pathway.

- cortisone + H+ + NADPH(4-) <=> cortisol + NADP(3-) in the endoplasmic reticulum. 11-beta-hydroxysteroid dehydrogenase type 1 (EC 1.1.1.146), encoded by HGNC:5208.
- cortisone + H+ + NADH(2-) <=> cortisol + NAD(1-) in the endoplasmic reticulum. 11-beta-hydroxysteroid dehydrogenase type 2 (EC 1.1.1.146), encoded by HGNC:5209.
- Estrone cytosol + H+ + NADPH(4-) <=> 17beta-estradiol + NADP(3-) in the cytoplasm. testicular 17-beta-hydroxysteroid dehydrogenase (EC 1.1.1.51, 1.1.1.62), encoded by HGNC:3554 or HGNC:5210.
- Estrone cytosol + H+ + NADPH(4-) => 17beta-estradiol + NADP(3-) in the endoplasmic reticulum. testicular 17-beta-hydroxysteroid dehydrogenase (EC 1.1.1.51, 1.1.1.62), encoded by HGNC:5215.
- Estrone cytosol + H+ + NADH(2-) => 17beta-estradiol + NAD(1-) in the endoplasmic reticulum. 17-beta-hydroxysteroid dehydrogenase (EC 1.1.1.51, 1.1.1.62), encoded by HGNC:5211.
- 3'-phosphonato-5'-adenylyl sulfate(4-) + pregnenolone => H+ + adenosine 3',5'-bismonophosphate(4-) + pregnenolone sulfate in the cytoplasm. steroid sulfotransferase (EC 2.8.2.2), encoded by HGNC:11455 or HGNC:11458 or HGNC:11459.
- androsterone + UDP-alpha-D-glucuronate(3-) => androsterone 3-glucosiduronic acid + UDP(3-) in the endoplasmic reticulum. UDP-glucuronosyltransferase 1-10 precursor, microsomal (EC 2.4.1.17), encoded by HGNC:12531 or HGNC:12540 or HGNC:12547 or HGNC:12554 or HGNC:13479.
- testosterone + UDP-alpha-D-glucuronate(3-) => testosterone 17-glucosiduronic acid + UDP(3-) in the endoplasmic reticulum. UDP-glucuronosyltransferase 1-10 precursor, microsomal (EC 2.4.1.17), encoded by HGNC:12531 or HGNC:12540 or HGNC:13479.
- 17beta-hydroxy-5alpha-androstan-3-one + UDP-alpha-D-glucuronate(3-) => 5alpha-Dihydrotestosterone glucuronide + UDP(3-) in the endoplasmic reticulum. UDP-glucuronosyltransferase 1-10 precursor, microsomal, encoded by HGNC:13479.

Subsystem: Steroid Metabolism